SRR22360818_bin.14 (ParkinsonLab/Chicken_microbiome): Peptidoglycan biosynthesis
Organism: an organism or community that the file does not name
3 reactions.
The model file names no subsystems; reactions are grouped by the subsystem or pathway that their identifiers have in BiGG, VMH, KEGG or MetaCyc, so a group may be only a fragment of its pathway.

reaction | equation | compartment | EC | gene rule | PMID
Undecaprenyl-diphosphate phosphohydrolase | H2O + Bactoprenyl diphosphate → 2 H+ + Phosphate + Undecaprenylphosphate | cytosol | 3.6.1.27 | - | -
UDP-N-acetylmuramoyl-L-alanyl-gamma-D-glutamyl-meso-2,6-diaminopimeloyl-D-alanyl-D-alanine:undecaprenyl-phosphate phospho-N-acetylmuramoyl-pentapeptide-transferase | UDP-N-acetylmuramoyl-L-alanyl-D-glutamyl-6-carboxy-L-lysyl-D-alanyl- D-alanine + Undecaprenylphosphate ⇌ UMP + Undecaprenyl-diphospho-N-acetylmuramoyl-L-alanyl-D-glutamyl-meso-2-6-diaminopimeloyl-D-alanyl-D-alanine | cytosol | 2.7.8.13 | - | -
UDP-N-acetyl-D-glucosamine:undecaprenyl-diphospho-N-acetylmuramoyl-L-alanyl-gamma-D-glutamyl-meso-2,6-diaminopimeloyl-D-alanyl-D-alanine 4-beta-N-acetylglucosaminlytransferase | UDP-N-acetylglucosamine + Undecaprenyl-diphospho-N-acetylmuramoyl-L-alanyl-D-glutamyl-meso-2-6-diaminopimeloyl-D-alanyl-D-alanine ⇌ UDP + Undecaprenyl-diphospho-N-acetylmuramoyl--N-acetylglucosamine-L-ala-D-glu-meso-2-6-diaminopimeloyl-D-ala-D-ala | cytosol | 2.4.1.227 | - | -